Pyruvate metabolism in Streptococcus equi subsp zooepidemicus BHS5
Subsystem of AGORA2 Streptococcus equi subsp zooepidemicus BHS5, a genome-scale metabolic model of Streptococcus equi subsp zooepidemicus BHS5, version 2.01. It holds 11 reactions and 13 genes.

reaction | equation | compartment | EC | gene rule | PMID
ACALD: acetaldehyde dehydrogenase (acetylating) | Acetaldehyde + Coenzyme A + Nicotinamide adenine dinucleotide <-> Acetyl-CoA + proton + Nicotinamide adenine dinucleotide - reduced | cytosol | 1.2.1.10 | SZBHS5_RS00425 | -
ACCOACL: Acetyl-CoA:carbon-dioxide ligase (ADP-forming) | Acetyl-CoA + Carboxybiotin-carboxyl-carrier protein -> Holocarboxylase (biotin covalent bound to Lys residue of apoC) + Malonyl-CoA | cytosol | 6.4.1.2 | SZBHS5_RS02430 and SZBHS5_RS02435 | -
PTAr: phosphotransacetylase | Acetyl-CoA + hydrogenphosphate <-> Acetyl phosphate + Coenzyme A | cytosol | 2.3.1.8 | - | -
ACKr: acetate kinase | Acetate + ATP <-> Acetyl phosphate + ADP | cytosol | 2.7.2.1 | SZBHS5_RS05355 or SZBHS5_RS00800 | -
ALCD19: alcohol dehydrogenase (glycerol) | D-Glyceraldehyde + proton + Nicotinamide adenine dinucleotide - reduced <-> Glycerol + Nicotinamide adenine dinucleotide | cytosol | 1.1.1.1 | SZBHS5_RS00435 or SZBHS5_RS00425 | -
GLYOX: Hydroxyacylglutathione Hydrolase | Water + (R)-S-lactoylglutathionate(1-) -> Reduced glutathione + proton + D-lactate | cytosol | 3.1.2.6 | SZBHS5_RS04225 | -
L_LACD: L-Lactate dehydrogenase, irreversible | 2 Ferricytochrome c + L-lactate -> 2 Ferrocytochrome C + 2 proton + Pyruvate | cytosol | - | SZBHS5_RS05610 | -
PFL: pyruvate formate lyase | Coenzyme A + Pyruvate -> Acetyl-CoA + Formate | cytosol | 2.3.1.54 | (SZBHS5_RS09420 or SZBHS5_RS02000) or (SZBHS5_RS09450 or SZBHS5_RS08410) | -
L_LACD2: L-Lactate dehydrogenase (ubiquinone) | L-lactate + Ubiquinone-8 -> Pyruvate + Ubiquinol-8 | cytosol | 1.1.2.3 | SZBHS5_RS05610 | -
L_LACD3: L-Lactate dehydrogenase (menaquinone) | L-lactate + Menaquinone 8 -> Menaquinol 8 + Pyruvate | cytosol | 1.1.2.3 | SZBHS5_RS05610 | -
PPCr: phosphoenolpyruvate carboxylase, reversible | proton + Oxaloacetate + hydrogenphosphate <-> Carbon dioxide + Water + Phosphoenolpyruvate | cytosol | 4.1.1.31 | SZBHS5_RS04170 | -

Genes: SZBHS5_RS00425, SZBHS5_RS02430, SZBHS5_RS02435, SZBHS5_RS05355, SZBHS5_RS00800, SZBHS5_RS00435, SZBHS5_RS04225, SZBHS5_RS05610, SZBHS5_RS09420, SZBHS5_RS02000, SZBHS5_RS09450, SZBHS5_RS08410, SZBHS5_RS04170